Cyanoamino acid metabolism in an organism or community that the file does not name
Subsystem of Model Exported from COBRA Toolbox (emilpaulitz/PCM), a genome-scale metabolic model of an organism or community that the file does not name. It holds 4 reactions.

1. L-asparagine amidohydrolase
   H2O, water + L-Asparagine => Aspartate + Ammonia  (chloroplast)
   Note: Evidence and GPR from Uniprot or BRENDA

2. L-asparagine hydro-lyase (3-cyanoalanine-forming)
   H2O, water + 3-Cyano-L-alanine => L-Asparagine  (chloroplast)
   Note: Evidence and GPR from Uniprot or BRENDA

3. L-cysteine hydrogen-sulfide-lyase (adding HCN)
   Cysteine + Hydrogen cyanide => H+, proton + 3-Cyano-L-alanine + Hydrosulfide  (chloroplast)
   Note: Evidence and GPR from Uniprot or BRENDA

4. L-cysteine hydrogen-sulfide-lyase (adding HCN) (reversible)
   H+, proton + 3-Cyano-L-alanine + Hydrosulfide => Cysteine + Hydrogen cyanide  (chloroplast)
   Note: Evidence and GPR from Uniprot or BRENDA